One subsystem of AGORA2 Escherichia coli FRIK1999, a genome-scale metabolic model of Escherichia coli FRIK1999, version 2.01: 4 reactions and 7 genes.

reaction | equation | compartment | EC | gene rule | PMID
4 hydroxybenzoate carboxy lyase phenol forming | 4-hydroxybenzoate + H+ <=> CO2 + Phenol | cytosol | - | BF05_RS01010 | -
4-Nitrophenyl phosphate phosphohydrolase | 4-nitrophenyl phosphate(2-) + H2O => H+ + phosphate + 4-Hydroxynitrobenzene, p-Nitrophenol | cytosol | 3.1.3.1, 3.1.3.2, 3.1.3.41 | (WP_001301493.1 or BF05_RS22360) or (WP_000985542.1 or WP_000114286.1) | -
ATP:anthranilate N-adenylyltransferase | anthranilate + ATP <=> N-Adenylylanthranilate + Diphosphate | cytosol | - | BF05_RS24010 | -
Acylamide aminohydrolase | Benzamide + H2O => benzoate + Ammonium | cytosol | 3.5.1.4 | BF05_RS23655 | -

Subsystem: Aminobenzoate degradation